Organism: Shewanella denitrificans (strain OS217 / ATCC BAA-1090 / DSM 15013)
Category: Metabolite Pathway / Metabolic
Propagated by homology from SMP0631249

## Description
Phospholipids are membrane components in E. coli. The major phospholipids of E. coli are phosphatidylethanolamine, phosphatidylglycerol, and cardiolipin. All phospholipids contain sn-glycerol-3-phosphate esterified with fatty acids at the sn-1 and sn-2 positions. The reaction starts from a glycerone phosphate (dihydroxyacetone phosphate) produced in glycolysis. The glycerone phosphate is transformed into an sn-glycerol 3-phosphate (glycerol 3 phosphate) by NADPH-driven glycerol-3-phosphate dehydrogenase. sn-Glycerol 3-phosphate is transformed to a 1-acyl-sn-glycerol 3-phosphate (lysophosphatidic acid). This can be achieved by an sn-glycerol-3-phosphate acyltransferase that interacts either with a long-chain acyl-CoA or with an acyl-[acp]. The 1-acyl-sn-glycerol 3-phosphate is transformed into a 1,2-diacyl-sn-glycerol 3-phosphate (phosphatidic acid) through a 1-acylglycerol-3-phosphate O-acyltransferase. This compound is then converted into a CPD-diacylglycerol through a CTP phosphatidate cytididyltransferase. CPD-diacylglycerol can be transformed either into an L-1-phosphatidylserine or an L-1-phosphatidylglycerol-phosphate through a phosphatidylserine synthase or a phosphatidylglycerophosphate synthase, respectively. The L-1-phosphatidylserine transforms into L-1-phosphatidylethanolamine through a phosphatidylserine decarboxylase. On the other hand, L-1-phosphatidylglycerol-phosphate gets transformed into an L-1-phosphatidyl-glycerol through a phosphatidylglycerophosphatase. These 2 products combine to produce a cardiolipin and an ethanolamine. The L-1 phosphatidyl-glycerol can also interact with cardiolipin synthase resulting in a glycerol and a cardiolipin.

Pathway: Cardiolipin Biosynthesis CL(12:0(3-OH)/16:0/12:0(3-OH)/16:0) (SMP0676787)